A KEGG organism pathway
Organism: Faecalibacterium duncaniae JCM 31915 (Prokaryotes > Bacteria > Clostridia > Faecalibacterium)
Derived from the reference map by orthology, which does not show that the pathway is active here.

[Reaction sequence 1]
1) Acetyl-CoA <=> Acetyl phosphate. Acetyl-CoA + Orthophosphate <=> CoA + Acetyl phosphate (R00230, EC 2.3.1.8). Catalysed by phosphate acetyltransferase: pta (GXM22_09380).
2) Acetyl phosphate <=> Acetate. ATP + Acetate <=> ADP + Acetyl phosphate (R00315, EC 2.7.2.1). Catalysed by acetate kinase: GXM22_13510.

[Further reactions]
  Pyruvate <=> Acetyl-CoA. 2 Reduced ferredoxin + Acetyl-CoA + CO2 + 2 H+ <=> 2 Oxidized ferredoxin + Pyruvate + CoA (R01196, EC 1.2.7.1). Catalysed by pyruvate-ferredoxin/flavodoxin oxidoreductase: nifJ (GXM22_00060).
  Pyruvate <=> Acetyl-CoA. Pyruvate + CoA + Oxidized flavodoxin <=> Acetyl-CoA + CO2 + Reduced flavodoxin (R10866, EC 1.2.8.1). Catalysed by pyruvate-ferredoxin/flavodoxin oxidoreductase: nifJ.
  Pyruvate <=> Phosphoenolpyruvate. ATP + Pyruvate + Orthophosphate <=> AMP + Phosphoenolpyruvate + Diphosphate (R00206, EC 2.7.9.1). Catalysed by pyruvate, orthophosphate dikinase: GXM22_01295.
  Phosphoenolpyruvate => Pyruvate. ATP + Pyruvate <=> ADP + Phosphoenolpyruvate (R00200, EC 2.7.1.40). Catalysed by pyruvate kinase: pyk (GXM22_10815), GXM22_06055.
  Acetyl-CoA + Formate <=> Pyruvate. Acetyl-CoA + Formate <=> CoA + Pyruvate (R00212, EC 2.3.1.54). Catalysed by formate C-acetyltransferase: pflB (GXM22_12065).
  Acetyl-CoA => Acetoacetyl-CoA. 2 Acetyl-CoA <=> CoA + Acetoacetyl-CoA (R00238, EC 2.3.1.9). Catalysed by acetyl-CoA C-acetyltransferase: GXM22_07060.
  (S)-Malate <=> Pyruvate. (S)-Malate + NAD+ <=> Pyruvate + CO2 + NADH + H+ (R00214, EC 1.1.1.38). Catalysed by malate dehydrogenase (oxaloacetate-decarboxylating): GXM22_02960.
  Acetyl-CoA => Malonyl-CoA. ATP + Acetyl-CoA + HCO3- <=> ADP + Orthophosphate + Malonyl-CoA (R00742, EC 6.4.1.2). Catalysed by acetyl-CoA carboxylase carboxyl transferase subunit alpha: GXM22_12725; acetyl-CoA carboxylase carboxyl transferase subunit beta: GXM22_12730.
  Acetyl-CoA => alpha-Isopropylmalate. alpha-Isopropylmalate + CoA <=> Acetyl-CoA + 3-Methyl-2-oxobutanoic acid + H2O (R01213, EC 2.3.3.13). Catalysed by 2-isopropylmalate synthase: GXM22_11510.
  Oxaloacetate <=> Phosphoenolpyruvate. ATP + Oxaloacetate <=> ADP + Phosphoenolpyruvate + CO2 (R00341, EC 4.1.1.49). Catalysed by phosphoenolpyruvate carboxykinase (ATP): pckA (GXM22_14630).
  Phosphoenolpyruvate => Pyruvate. Nucleoside triphosphate + Pyruvate <=> NDP + Phosphoenolpyruvate (R02320, EC 2.7.1.40). Catalysed by pyruvate kinase: pyk, GXM22_06055.
  Oxaloacetate => Pyruvate. Oxaloacetate + 2 Sodium cation <=> Pyruvate + CO2 + 2 Sodium cation (R12212, EC 7.2.4.2). Catalysed by oxaloacetate decarboxylase (Na+ extruding) subunit alpha: GXM22_06895; oxaloacetate decarboxylase (Na+ extruding) subunit gamma: GXM22_08965; carboxybiotin decarboxylase: GXM22_08960, GXM22_05330.
  (S)-Malate <=> Fumarate. (S)-Malate <=> Fumarate + H2O (R01082, EC 4.2.1.2). Catalysed by fumarate hydratase subunit alpha: GXM22_02955; fumarate hydratase subunit beta: GXM22_02950.
  (R)-S-Lactoylglutathione => (R)-Lactate. (R)-S-Lactoylglutathione + H2O <=> Glutathione + (R)-Lactate (R01736, EC 3.1.2.6). Catalysed by hydroxyacylglutathione hydrolase: GXM22_05000, GXM22_03360, GXM22_05965.

[Compounds on the reference map, across all species]
Pyruvate; Acetyl-CoA; Acetate; Oxaloacetate; Succinate; Formate; Thiamin diphosphate; Phosphoenolpyruvate; Malonyl-CoA; Acetaldehyde; Fumarate; (S)-Malate; (S)-Lactate; Acetyl phosphate; (R)-Lactate; Acetoacetyl-CoA; (S)-Lactaldehyde; Ethanol; Methylglyoxal; (R)-Lactaldehyde; (R)-2-Hydroxybutane-1,2,4-tricarboxylate; (R)-2-Ethylmalate; alpha-Isopropylmalate; Acetylenedicarboxylate; (R)-S-Lactoylglutathione; 2-Hydroxyethylenedicarboxylate; 2-(alpha-Hydroxyethyl)thiamine diphosphate; Acetyl adenylate; 2-Propylmalate; Enzyme N6-(lipoyl)lysine; Enzyme N6-(dihydrolipoyl)lysine; [Dihydrolipoyllysine-residue acetyltransferase] S-acetyldihydrolipoyllysine

This pathway is Pyruvate metabolism - Faecalibacterium duncaniae JCM 31915.
KEGG pathway fdu00620
Class: Metabolism > Carbohydrate metabolism

[Modules complete in this genome]
  Phosphate acetyltransferase-acetate kinase pathway, acetyl-CoA => acetate (M00579)
  Pyruvate oxidation, pyruvate => acetyl-CoA (M00307)

[Related pathways]
  Glycolysis / Gluconeogenesis; Citrate cycle (TCA cycle); Fatty acid biosynthesis; Alanine, aspartate and glutamate metabolism; Glycine, serine and threonine metabolism; Valine, leucine and isoleucine biosynthesis; Lysine biosynthesis; Glyoxylate and dicarboxylate metabolism; Propanoate metabolism; Butanoate metabolism; Nicotinate and nicotinamide metabolism
